AGORA2 Bacillus atrophaeus 1013 2: Lipopolysaccharide biosynthesis
Organism: Bacillus atrophaeus 1013 2
3 reactions and 5 genes.

reaction | equation | compartment | EC | gene rule | PMID
HEPT4: heptosyltransferase IV (LPS core synthesis) | ADP-L-glycero-D-manno-heptose + glucosyl-glucosyl-galactosyl-glucosyl-inner core oligosaccharide lipid A -> ADP + core oligosaccharide lipid A + H+ | cytosol | 2.4.1.56 | BATR132_RS14655 | -
KDOCT2: 3-deoxy-manno-octulosonate cytidylyltransferase | CTP + 3-Deoxy-D-manno-2-octulosonate -> CMP-3-deoxy-D-manno-octulosonate + Diphosphate | cytosol | 2.7.7.38 | WP_003328909.1 or BATR132_RS12885 | -
TDPDRRr: dTDP-4-dehydrorhamnose reductase, reversible | dTDP-4-dehydro-6-deoxy-L-mannose(2-) + H+ + NADPH <-> dTDP-L-rhamnose + NADP+ | cytosol | 1.1.1.133 | (BATR132_RS05565 or BATR132_RS05570) or (BATR132_RS05570 or BATR132_RS05565) | -

Genes: BATR132_RS14655, WP_003328909.1, BATR132_RS12885, BATR132_RS05565, BATR132_RS05570